EMBL GEMs Streptococcus uberis 0140J: Transport, Outer Membrane Porin
Organism: Streptococcus uberis 0140J
33 reactions and 1 gene.
The model file names no subsystems; reactions are grouped by the subsystem or pathway that their identifiers have in BiGG, VMH, KEGG or MetaCyc, so a group may be only a fragment of its pathway.

1. 23cAMP transport via diffusion (extracellular to periplasm) (23CAMPtex)
   2',3'-Cyclic AMP [extracellular space] <-> 2',3'-Cyclic AMP [periplasm]

2. 23cCMP transport via diffusion (extracellular to periplasm) (23CCMPtex)
   2',3'-Cyclic CMP [extracellular space] <-> 2',3'-Cyclic CMP [periplasm]

3. 23cGMP transport via diffusion (extracellular to periplasm) (23CGMPtex)
   2',3'-Cyclic GMP [extracellular space] <-> 2',3'-Cyclic GMP [periplasm]

4. 23cUMP transport via diffusion (extracellular to periplasm) (23CUMPtex)
   2',3'-Cyclic UMP [extracellular space] <-> 2',3'-Cyclic UMP [periplasm]

5. LalaDgluMdapDala (pentapeptide) transport via diffusion (extracellular to periplasm) (4PEPTtex)
   L-alanine-D-glutamate-meso-2,6-diaminoheptanedioate-D-alanine [extracellular space] <-> L-alanine-D-glutamate-meso-2,6-diaminoheptanedioate-D-alanine [periplasm]

6. Adenine transport via diffusion (extracellular to periplasm) (ADEtex)
   Adenine [extracellular space] <-> Adenine [periplasm]

7. GlcNAc-anhMurNAc transport via diffusion (extracellular to periplasm) (ANHGMtex)
   N-Acetyl-D-glucosamine(anhydrous)N-Acetylmuramic acid [extracellular space] <-> N-Acetyl-D-glucosamine(anhydrous)N-Acetylmuramic acid [periplasm]

8. L-ascorbate transport via diffusion (extracellular to periplasm) (ASCBtex)
   L-Ascorbate [extracellular space] <-> L-Ascorbate [periplasm]

9. Cadmium (Cd+2) transport via diffusion (extracellular to periplasm) (CD2tex)
   Cadmium [extracellular space] <-> Cadmium [periplasm]

10. Cellobiose transport transport via diffusion extracellular to periplasm (CLBtex)
   Cellobiose [extracellular space] <-> Cellobiose [periplasm]
   Genes: DQM95_RS04960 [WP_012658401_1]

11. Cellobiose transport via permease (CLBtpp)
   Cellobiose [periplasm] -> Cellobiose [cytosol]

12. Chloride (Cl-1) transport via diffusion (extracellular to periplasm) (CLtex)
   Chloride [extracellular space] <-> Chloride [periplasm]

13. L-carnitine transport via diffusion (extracellular to periplasm) (CRNtex)
   L-Carnitine [extracellular space] <-> L-Carnitine [periplasm]

14. Copper (Cu+2) transport via diffusion (extracellular to periplasm) (CU2tex)
   Cu2+ [extracellular space] <-> Cu2+ [periplasm]

15. Cytidine transport via diffusion (extracellular to periplasm) (CYTDtex)
   Cytidine [extracellular space] <-> Cytidine [periplasm]

16. D-Alanine transport via diffusion (extracellular to periplasm) (DALAtex)
   D-Alanine [extracellular space] <-> D-Alanine [periplasm]

17. D-arabinose transport via diffusion (extracellular to periplasm) (DARBtex)
   D Arabinose [extracellular space] <-> D Arabinose [periplasm]
   Genes: DQM95_RS04960 [WP_012658401_1]

18. Iron (III) transport via diffusion (extracellular to periplasm) (FE3tex)
   Fe3+ [extracellular space] <-> Fe3+ [periplasm]

19. D-fructose transport via diffusion (extracellular to periplasm) (FRUtex)
   D-Fructose [extracellular space] <-> D-Fructose [periplasm]

20. Glycerophoglycerol transport via diffusion (extracellular to periplasm) (G3PGtex)
   Glycerophosphoglycerol [extracellular space] <-> Glycerophosphoglycerol [periplasm]

21. L-galactonate transport via diffusion (extracellular to periplasm) (GALCTNLtex)
   L-Galactonate [extracellular space] <-> L-Galactonate [periplasm]

22. Guanosine transport via diffusion (extracellular to periplasm) (GSNtex)
   Guanosine [extracellular space] <-> Guanosine [periplasm]

23. H2O transport via diffusion (extracellular to periplasm) (H2Otex)
   H2O [extracellular space] <-> H2O [periplasm]
   Genes: none (spontaneous)

24. Potassium transport via diffusion (extracellular to periplasm) (Ktex)
   Potassium [extracellular space] <-> Potassium [periplasm]

25. Melibiose transport via diffusion (extracellular to periplasm) (MELIBtex)
   Melibiose [extracellular space] <-> Melibiose [periplasm]

26. Ammonia transport via diffusion (extracellular to periplasm) (NH4tex)
   Ammonium [extracellular space] <-> Ammonium [periplasm]
   Genes: none (spontaneous)

27. Nitrite transport via diffusion (extracellular to periplasm) (NO2tex)
   Nitrite [extracellular space] <-> Nitrite [periplasm]

28. L-proline transport via diffusion (extracellular to periplasm) (PROtex)
   L-Proline [extracellular space] <-> L-Proline [periplasm]

29. Putrescine transport via diffusion (extracellular to periplasm) (PTRCtex)
   Putrescine [extracellular space] <-> Putrescine [periplasm]

30. Pyruvate transport via diffusion (extracellular to periplasm) (PYRtex)
   Pyruvate [extracellular space] <-> Pyruvate [periplasm]

31. Raffinose transport transport via diffusion extracellular to periplasm (RAFFtex)
   Raffinose [extracellular space] <-> Raffinose [periplasm]
   Genes: DQM95_RS04960 [WP_012658401_1]

32. Sucrose transport transport via diffusion (extracellular to periplasm) (SUCRtex)
   Sucrose [extracellular space] <-> Sucrose [periplasm]

33. Sucrose transport via permease (SUCtpp)
   Sucrose [periplasm] -> Sucrose [cytosol]